Non-homologous end-joining - Paenibacillus mucilaginosus K02
KEGG pathway pmw03450
Organism: Paenibacillus mucilaginosus K02 (Prokaryotes > Bacteria > Bacilli > Paenibacillus)
Genes are placed on KEGG's reference pathway by orthology. The organism may not use every step.
Class: Genetic Information Processing > Replication and repair

Nonhomologous end joining (NHEJ) eliminates DNA double-strand breaks (DSBs) by direct ligation. NHEJ involves binding of the KU heterodimer to double-stranded DNA ends, recruitment of DNA-PKcs (MRX complex in yeast), processing of ends, and recruitment of the DNA ligase IV (LIG4)-XRCC4 complex, which brings about ligation. A recent study shows that bacteria accomplish NHEJ using just two proteins (Ku and DNA ligase), whereas eukaryotes require many factors. NHEJ repairs DSBs at all stages of the cell cycle, bringing about the ligation of two DNA DSBs without the need for sequence homology, and so is error-prone.

## Genes
  B2K_25625: DNA repair protein [K10979]
  B2K_34845: DNA repair protein [K10979]
  B2K_25620: DNA ligase [K01971; EC 6.5.1.1]
  B2K_34860: DNA ligase [K01971; EC 6.5.1.1]
  B2K_25615: DNA polymerase [K01971; EC 6.5.1.1]
  B2K_27655: DNA ligase [K01971; EC 6.5.1.1]
  B2K_34865: DNA polymerase [K01971; EC 6.5.1.1]
